A KEGG organism pathway
Organism: Borreliella burgdorferi B31 (Prokaryotes > Bacteria > Spirochaetota > Borreliella)
The steps and any description are KEGG's general ones. This genome's genes are matched to them by orthology.

Reaction sequence 1
Step 1: Glycerone phosphate <=> D-Glyceraldehyde 3-phosphate. D-Glyceraldehyde 3-phosphate <=> Glycerone phosphate (R01015, EC 5.3.1.1). Catalysed by triosephosphate isomerase (TIM): tpiA (BB_0055).
Step 2: D-Glyceraldehyde 3-phosphate <=> 3-Phospho-D-glyceroyl phosphate. D-Glyceraldehyde 3-phosphate + Orthophosphate + NAD+ <=> 3-Phospho-D-glyceroyl phosphate + NADH + H+ (R01061, EC 1.2.1.12). Catalysed by glyceraldehyde 3-phosphate dehydrogenase (phosphorylating): gap (BB_0057).
Step 3: 3-Phospho-D-glyceroyl phosphate <=> 3-Phospho-D-glycerate. ATP + 3-Phospho-D-glycerate <=> ADP + 3-Phospho-D-glyceroyl phosphate (R01512, EC 2.7.2.3). Catalysed by phosphoglycerate kinase: pgk (BB_0056).
Step 4: 3-Phospho-D-glycerate <=> 2-Phospho-D-glycerate. 2-Phospho-D-glycerate <=> 3-Phospho-D-glycerate (R01518, EC 5.4.2.11). Catalysed by 2,3-bisphosphoglycerate-dependent phosphoglycerate mutase: BB_0658.
Step 5: 2-Phospho-D-glycerate <=> Phosphoenolpyruvate. 2-Phospho-D-glycerate <=> Phosphoenolpyruvate + H2O (R00658, EC 4.2.1.11). Catalysed by enolase 1/2/3: eno (BB_0337).
Step 6: Phosphoenolpyruvate => Pyruvate. ATP + Pyruvate <=> ADP + Phosphoenolpyruvate (R00200, EC 2.7.1.40). Catalysed by pyruvate kinase: pyk (BB_0348).

Reaction sequence 2 (genes listed for only part of it)
Step 1: alpha-D-Glucose => alpha-D-Glucose 6-phosphate. Reaction R01786 or R02189 or R09085. No gene is listed for this step.
Step 2: alpha-D-Glucose 6-phosphate <=> D-Fructose 6-phosphate (R13199, EC 5.3.1.9). Catalysed by glucose-6-phosphate isomerase: pgi (BB_0730).
Step 3: D-Fructose 6-phosphate => D-Fructose 1,6-bisphosphate. ATP + D-Fructose 6-phosphate <=> ADP + D-Fructose 1,6-bisphosphate (R00756, EC 2.7.1.11). Catalysed by 6-phosphofructokinase 1: BB_0727.
Step 4: D-Fructose 1,6-bisphosphate <=> Glycerone phosphate + D-Glyceraldehyde 3-phosphate (R01068, EC 4.1.2.13). Catalysed by fructose-bisphosphate aldolase, class II: fbaA (BB_0445).
Step 5: Glycerone phosphate <=> D-Glyceraldehyde 3-phosphate. Reaction R01015 (tpiA), as in step 1 of reaction sequence 1.
Step 6: D-Glyceraldehyde 3-phosphate <=> 3-Phospho-D-glyceroyl phosphate. Reaction R01061 (gap), as in step 2 of reaction sequence 1.
Step 7: 3-Phospho-D-glyceroyl phosphate <=> 3-Phospho-D-glycerate. Reaction R01512 (pgk), as in step 3 of reaction sequence 1.
Step 8: 3-Phospho-D-glycerate <=> 2-Phospho-D-glycerate. Reaction R01518 (BB_0658), as in step 4 of reaction sequence 1.
Step 9: 2-Phospho-D-glycerate <=> Phosphoenolpyruvate. Reaction R00658 (eno), as in step 5 of reaction sequence 1.
Step 10: Phosphoenolpyruvate => Pyruvate. Reaction R00200 (pyk), as in step 6 of reaction sequence 1.

Further reactions
  alpha-D-Glucose 6-phosphate <=> beta-D-Glucose 6-phosphate (R02739, EC 5.3.1.9). Catalysed by glucose-6-phosphate isomerase: pgi.
  alpha-D-Glucose 6-phosphate <=> beta-D-Fructose 6-phosphate (R02740, EC 5.3.1.9). Catalysed by glucose-6-phosphate isomerase: pgi.
  (S)-Lactate <=> Pyruvate. (S)-Lactate + NAD+ <=> Pyruvate + NADH + H+ (R00703, EC 1.1.1.27). Catalysed by L-lactate dehydrogenase: BB_0087.
  D-Glucose => alpha-D-Glucose 6-phosphate. Protein N(pi)-phospho-L-histidine + D-Glucose <=> Protein histidine + alpha-D-Glucose 6-phosphate (R02738, EC 2.7.1.199). Catalysed by sugar PTS system EIIA component: BB_0559; maltose/glucose PTS system EIICB component: BB_0645, BB_0116, BB_B29.
  Salicin => Salicin 6-phosphate. Protein N(pi)-phospho-L-histidine + Salicin <=> Protein histidine + Salicin 6-phosphate (R04394, EC 2.7.1.-). Catalysed by sugar PTS system EIIA component: BB_0559.
  Arbutin => Arbutin 6-phosphate. Protein N(pi)-phospho-L-histidine + Arbutin <=> Protein histidine + Arbutin 6-phosphate (R05132, EC 2.7.1.-). Catalysed by sugar PTS system EIIA component: BB_0559.

This pathway is Glycolysis / Gluconeogenesis - Borreliella burgdorferi B31.
KEGG pathway bbu00010
Class: Metabolism > Carbohydrate metabolism

Modules complete in this genome
  Glycolysis, core module involving three-carbon compounds (M00002)
